Peptidoglycan biosynthesis in an organism or community that the file does not name
Subsystem of Clostridium_sp__L2-50_fna_assembly_RAST_fbamodel_SEED_model (hzauzqy/Exogenous-Nutrients), a genome-scale metabolic model of an organism or community that the file does not name. It holds 7 reactions and 5 genes.
The model file names no subsystems; reactions are grouped by the subsystem or pathway that their identifiers have in BiGG, VMH, KEGG or MetaCyc, so a group may be only a fragment of its pathway.

reaction | equation | compartment | EC | gene rule | PMID
rxn03141_c0: UDP-N-acetylmuramoyl-L-alanyl-D-glutamyl-L-lysine:alanyl-D-alanine | ATP + Ala-Ala + UDP-N-acetylmuramoyl-L-alanyl-gamma-D-glutamyl-L-lysine => H+ + ADP + Phosphate + UDPMurAc(oyl-L-Ala-D-gamma-Glu-L-Lys-D-Ala-D-Ala) | cytosol_0 | 6.3.2.10 | COBRAProtein502 | -
rxn03903_c0: UDPMurAcoyl L Ala D gamma Glu L Lys D Ala D Ala undecaprenyl phosphate phospho N acetylmuramoyl pentapeptide transferase | Undecaprenylphosphate + UDPMurAc(oyl-L-Ala-D-gamma-Glu-L-Lys-D-Ala-D-Ala) <=> UMP + MurAc(oyl-L-Ala-D-gamma-Glu-L-Lys-D-Ala-D-Ala)-diphospho- undecaprenol | cytosol_0 | 2.7.8.13 | COBRAProtein226 | -
rxn03904_c0: UDP N acetylmuramoyl L alanyl gamma D glutamyl meso 2 6 diaminopimeloyl D alanyl D alanine undecaprenyl phosphate phospho N acetylmuramoyl pentapeptide transferase | Undecaprenylphosphate + UDP-N-acetylmuramoyl-L-alanyl-D-glutamyl-6-carboxy-L-lysyl-D-alanyl- D-alanine <=> Undecaprenyl-diphospho-N-acetylmuramoyl-L-alanyl-D-glutamyl-meso-2-6-diaminopimeloyl-D-alanyl-D-alanine + UMP | cytosol_0 | 2.7.8.13 | COBRAProtein226 | -
rxn03408_c0: UDP N acetyl D glucosamine undecaprenyl diphospho N acetylmuramoyl L alanyl gamma D glutamyl meso 2 6 diaminopimeloyl D alanyl D alanine 4 beta N acetylglucosaminlytransferase | UDP-N-acetylglucosamine + Undecaprenyl-diphospho-N-acetylmuramoyl-L-alanyl-D-glutamyl-meso-2-6-diaminopimeloyl-D-alanyl-D-alanine <=> UDP + Undecaprenyl-diphospho-N-acetylmuramoyl--N-acetylglucosamine-L-ala-D-glu-meso-2-6-diaminopimeloyl-D-ala-D-ala | cytosol_0 | 2.4.1.227 | COBRAProtein113 | -
rxn03933_c0: UDP N acetyl D glucosamine N acetyl alpha D muramyloyl L Ala gamma D Glu L Lys D Ala D Ala diphosphoundecaprenol 4 beta N acetylglucosaminlytransferase | UDP-N-acetylglucosamine + MurAc(oyl-L-Ala-D-gamma-Glu-L-Lys-D-Ala-D-Ala)-diphospho- undecaprenol <=> UDP + Undecaprenyl-diphospho-N-acetylmuramoyl-(N-acetylglucosamine)-L-alanyl-gamma-D-glutamyl-L-lysyl-D-alanyl-D-alanine | cytosol_0 | 2.4.1.227 | COBRAProtein113 | -
rxn03407_c0: Undecaprenyl diphospho N acetylmuramoyl N acetylglucosamine L alanyl gamma D glutamyl L lysyl D alanyl D alanine ammonia ligase ADP forming | ATP + NH3 + Undecaprenyl-diphospho-N-acetylmuramoyl-(N-acetylglucosamine)-L-alanyl-gamma-D-glutamyl-L-lysyl-D-alanyl-D-alanine => H+ + ADP + Phosphate + Undecaprenyl-diphospho-N-acetylmuramoyl-(N-acetylglucosamine)-L-alanyl-D-isoglutaminyl-L-lysyl-D-alanyl-D-alanine | cytosol_0 | 6.3.5.- | COBRAProtein267 | -
rxn03901_c0: Undecaprenyl-diphosphate phosphohydrolase | H2O + Bactoprenyl diphosphate => 2 H+ + Phosphate + Undecaprenylphosphate | cytosol_0 | 3.6.1.27 | COBRAProtein552 | -